Nicotinate and nicotinamide metabolism in an organism or community that the file does not name
Subsystem of SRR9220356.asm1 (Gibbons-Lab/2021_microbiome_course_data), a genome-scale metabolic model of an organism or community that the file does not name. It holds 3 reactions and 2 genes.
The model file names no subsystems; reactions are grouped by the subsystem or pathway that their identifiers have in BiGG, VMH, KEGG or MetaCyc, so a group may be only a fragment of its pathway.

1. L-aspartate oxidase (ASPO2), EC 1.4.1.21
   L-Aspartate + NAD+ -> 2 H+ + Iminoaspartate + NADH  (cytosol)
   Genes: k141_87_181
   Rhea 42440, 42441; KEGG R07410; MetaNetX MNXR96089

2. L-aspartate oxidase (ASPO2y), EC 1.4.1.21
   L-Aspartate + NADP+ -> 2 H+ + Iminoaspartate + NADPH  (cytosol)
   Genes: k141_87_181
   Rhea 42444, 42445; KEGG R07407; MetaNetX MNXR96090

3. NAPRTase (rev) (NAPRT), EC 2.4.2.11
   H+ + Nicotinate + 5-Phospho-alpha-D-ribose 1-diphosphate <-> Nicotinate D-ribonucleotide + Diphosphate  (cytosol)
   Genes: k141_98_397
   Rhea 13393, 13394; MetaNetX MNXR101910

Genes: k141_87_181, k141_98_397